One subsystem of AGORA2 Staphylococcus aureus M1462, a genome-scale metabolic model of Staphylococcus aureus M1462, version 2.01: 124 reactions and 11 genes.

1. 2-methylpropionyl-ACPmalonyl-[acyl-carrier-protein] C-acyltransferase (decarboxylating), EC 2.3.1.41
   2-methylpropionyl-ACP,isobutyryl-ACP + proton + Malonyl-[acyl-carrier protein] -> 4-methyl-3-oxo-pentanoyl-ACP + acyl carrier protein + Carbon dioxide  (cytosol)
   Genes: U99_RS08570 and U99_RS08575

2. 4-methyl-3-oxo-pentanoyl-ACPNADP+ oxidoreductase, EC 1.1.1.100
   4-methyl-3-oxo-pentanoyl-ACP + proton + Nicotinamide adenine dinucleotide phosphate - reduced <-> 4-methyl-3-hydroxy-pentanoyl-ACP + Nicotinamide adenine dinucleotide phosphate  (cytosol)
   Genes: U99_RS10890

3. 3-methylbutanoyl-ACPmalonyl-[acyl-carrier-protein] C-acyltransferase (decarboxylating), EC 2.3.1.41
   3-methylbutanoyl-ACP,isovaleryl-ACP + proton + Malonyl-[acyl-carrier protein] -> 5-methyl-3-oxo-hexanoyl-ACP + acyl carrier protein + Carbon dioxide  (cytosol)
   Genes: U99_RS08570 and U99_RS08575

4. 5-methyl-3-oxo-hexanoyl-ACPNADP+ oxidoreductase, EC 1.1.1.100
   5-methyl-3-oxo-hexanoyl-ACP + proton + Nicotinamide adenine dinucleotide phosphate - reduced <-> 5-methyl-3-hydroxy-hexanoyl-ACP + Nicotinamide adenine dinucleotide phosphate  (cytosol)
   Genes: U99_RS10890

5. 5-methyl-3-hydroxy-hexanoyl-ACP hydro-lyase, EC 4.2.1.59
   5-methyl-3-hydroxy-hexanoyl-ACP -> 5-methyl-trans-hex-2-enoyl-ACP + Water  (cytosol)

6. 5-methyl-trans-hex-2-enoyl-ACPNAD+ oxidoreductase (A-specific), EC 1.3.1.9
   5-methyl-trans-hex-2-enoyl-ACP + proton + Nicotinamide adenine dinucleotide - reduced -> 5-methyl-hexanoyl-ACP + Nicotinamide adenine dinucleotide  (cytosol)
   Genes: U99_RS08700

7. 5-methyl-hexanoyl-ACPmalonyl-[acyl-carrier-protein] C-acyltransferase (decarboxylating), EC 2.3.1.41
   5-methyl-hexanoyl-ACP + proton + Malonyl-[acyl-carrier protein] -> 7-methyl-3-oxo-octanoyl-ACP + acyl carrier protein + Carbon dioxide  (cytosol)
   Genes: U99_RS08570 and U99_RS08575

8. 7-methyl-3-oxo-octanoyl-ACPNADP+ oxidoreductase, EC 1.1.1.100
   7-methyl-3-oxo-octanoyl-ACP + proton + Nicotinamide adenine dinucleotide phosphate - reduced <-> 7-methyl-3-hydroxy-octanoyl-ACP + Nicotinamide adenine dinucleotide phosphate  (cytosol)
   Genes: U99_RS10890

9. 7-methyl-3-hydroxy-octanoyl-ACP hydro-lyase, EC 4.2.1.59
   7-methyl-3-hydroxy-octanoyl-ACP -> 7-methyl-trans-oct-2-enoyl-ACP + Water  (cytosol)

10. 7-methyl-trans-oct-2-enoyl-ACPNAD+ oxidoreductase (A-specific), EC 1.3.1.9
   7-methyl-trans-oct-2-enoyl-ACP + proton + Nicotinamide adenine dinucleotide - reduced -> 7-methyl-octanoyl-ACP + Nicotinamide adenine dinucleotide  (cytosol)
   Genes: U99_RS08700

11. 7-methyl-octanoyl-ACPmalonyl-[acyl-carrier-protein] C-acyltransferase (decarboxylating), EC 2.3.1.41
   7-methyl-octanoyl-ACP + proton + Malonyl-[acyl-carrier protein] -> 9-methyl-3-oxo-decanoyl-ACP + acyl carrier protein + Carbon dioxide  (cytosol)
   Genes: U99_RS08575 and U99_RS08570

12. 9-methyl-3-oxo-decanoyl-ACPNADP+ oxidoreductase, EC 1.1.1.100
   9-methyl-3-oxo-decanoyl-ACP + proton + Nicotinamide adenine dinucleotide phosphate - reduced <-> 9-methyl-3-hydroxy-decanoyl-ACP + Nicotinamide adenine dinucleotide phosphate  (cytosol)
   Genes: U99_RS10890

13. 9-methyl-3-hydroxy-decanoyl-ACP hydro-lyase, EC 4.2.1.59
   9-methyl-3-hydroxy-decanoyl-ACP -> 9-methyl-trans-dec-2-enoyl-ACP + Water  (cytosol)

14. 9-methyl-trans-dec-2-enoyl-ACPNAD+ oxidoreductase (A-specific), EC 1.3.1.9
   9-methyl-trans-dec-2-enoyl-ACP + proton + Nicotinamide adenine dinucleotide - reduced -> 9-methyl-decanoyl-ACP + Nicotinamide adenine dinucleotide  (cytosol)
   Genes: U99_RS08700

15. 9-methyl-decanoyl-ACPmalonyl-[acyl-carrier-protein] C-acyltransferase (decarboxylating), EC 2.3.1.41
   9-methyl-decanoyl-ACP + proton + Malonyl-[acyl-carrier protein] -> 11-methyl-3-oxo-dodecanoyl-ACP + acyl carrier protein + Carbon dioxide  (cytosol)
   Genes: U99_RS08570 and U99_RS08575

16. 11-methyl-3-oxo-dodecanoyl-ACPNADP+ oxidoreductase, EC 1.1.1.100
   11-methyl-3-oxo-dodecanoyl-ACP + proton + Nicotinamide adenine dinucleotide phosphate - reduced <-> 11-methyl-3-hydroxy-dodecanoyl-ACP + Nicotinamide adenine dinucleotide phosphate  (cytosol)
   Genes: U99_RS10890

17. 11-methyl-3-hydroxy-dodecanoyl-ACP hydro-lyase, EC 4.2.1.59
   11-methyl-3-hydroxy-dodecanoyl-ACP -> 11-methyl-trans-dodec-2-enoyl-ACP + Water  (cytosol)

18. 11-methyl-trans-dodec-2-enoyl-ACPNAD+ oxidoreductase (A-specific), EC 1.3.1.9
   11-methyl-trans-dodec-2-enoyl-ACP + proton + Nicotinamide adenine dinucleotide - reduced -> 11-methyl-dodecanoyl-ACP + Nicotinamide adenine dinucleotide  (cytosol)
   Genes: U99_RS08700

19. 11-methyl-dodecanoyl-ACPmalonyl-[acyl-carrier-protein] C-acyltransferase (decarboxylating), EC 2.3.1.41
   11-methyl-dodecanoyl-ACP + proton + Malonyl-[acyl-carrier protein] -> 13-methyl-3-oxo-tetra-decanoyl-ACP + acyl carrier protein + Carbon dioxide  (cytosol)
   Genes: U99_RS08570 and U99_RS08575

20. 13-methyl-3-oxo-tetra-decanoyl-ACPNADP+ oxidoreductase, EC 1.1.1.100
   13-methyl-3-oxo-tetra-decanoyl-ACP + proton + Nicotinamide adenine dinucleotide phosphate - reduced <-> 13-methyl-3-hydroxy-tetra-decanoyl-ACP + Nicotinamide adenine dinucleotide phosphate  (cytosol)
   Genes: U99_RS10890

21. 13-methyl-3-hydroxy-tetra-decanoyl-ACP hydro-lyase, EC 4.2.1.59
   13-methyl-3-hydroxy-tetra-decanoyl-ACP -> 13-methyl-trans-tetra-dec-2-enoyl-ACP + Water  (cytosol)

22. 13-methyl-trans-tetra-dec-2-enoyl-ACPNAD+ oxidoreductase (A-specific), EC 1.3.1.9
   13-methyl-trans-tetra-dec-2-enoyl-ACP + proton + Nicotinamide adenine dinucleotide - reduced -> 13-methyl-tetra-decanoyl-ACP + Nicotinamide adenine dinucleotide  (cytosol)
   Genes: U99_RS08700

23. 13-methyl-tetra-decanoyl-ACPmalonyl-[acyl-carrier-protein] C-acyltransferase (decarboxylating), EC 2.3.1.41
   13-methyl-tetra-decanoyl-ACP + proton + Malonyl-[acyl-carrier protein] -> 15-methyl-3-oxo-hexa-decanoyl-ACP + acyl carrier protein + Carbon dioxide  (cytosol)
   Genes: U99_RS08575 and U99_RS08570

24. 15-methyl-3-oxo-hexa-decanoyl-ACPNADP+ oxidoreductase, EC 1.1.1.100
   15-methyl-3-oxo-hexa-decanoyl-ACP + proton + Nicotinamide adenine dinucleotide phosphate - reduced <-> 15-methyl-3-hydroxy-hexa-decanoyl-ACP + Nicotinamide adenine dinucleotide phosphate  (cytosol)
   Genes: U99_RS10890

25. 15-methyl-3-hydroxy-hexa-decanoyl-ACP hydro-lyase, EC 4.2.1.59
   15-methyl-3-hydroxy-hexa-decanoyl-ACP -> 15-methyl-trans-hexa-dec-2-enoyl-ACP + Water  (cytosol)

26. 15-methyl-trans-hexa-dec-2-enoyl-ACPNAD+ oxidoreductase (A-specific), EC 1.3.1.9
   15-methyl-trans-hexa-dec-2-enoyl-ACP + proton + Nicotinamide adenine dinucleotide - reduced -> 15-methyl-hexa-decanoyl-ACP + Nicotinamide adenine dinucleotide  (cytosol)
   Genes: U99_RS08700

27. 4-methyl-3-oxo-hexanoyl-ACPmalonyl-[acyl-carrier-protein] C-acyltransferase (decarboxylating), EC 2.3.1.41
   2-methylbutanoyl-ACP,2-methylbutyryl-ACP + proton + Malonyl-[acyl-carrier protein] -> 4-methyl-3-oxo-hexanoyl-ACP + acyl carrier protein + Carbon dioxide  (cytosol)
   Genes: U99_RS08575 and U99_RS08570

28. 4-methyl-3-oxo-hexanoyl-ACPNADP+ oxidoreductase, EC 1.1.1.100
   4-methyl-3-oxo-hexanoyl-ACP + proton + Nicotinamide adenine dinucleotide phosphate - reduced <-> 4-methyl-3-hydroxy-hexanoyl-ACP + Nicotinamide adenine dinucleotide phosphate  (cytosol)
   Genes: U99_RS10890

29. 4-methyl-3-hydroxy-hexanoyl-ACP hydro-lyase, EC 4.2.1.59
   4-methyl-3-hydroxy-hexanoyl-ACP -> 4-methyl-trans-hex-2-enoyl-ACP + Water  (cytosol)

30. 4-methyl-trans-hex-2-enoyl-ACPNAD+ oxidoreductase (A-specific), EC 1.3.1.9
   4-methyl-trans-hex-2-enoyl-ACP + proton + Nicotinamide adenine dinucleotide - reduced -> 4-methyl-hexanoyl-ACP + Nicotinamide adenine dinucleotide  (cytosol)
   Genes: U99_RS08700

31. 4-methyl-hexanoyl-ACPmalonyl-[acyl-carrier-protein] C-acyltransferase (decarboxylating), EC 2.3.1.41
   4-methyl-hexanoyl-ACP + proton + Malonyl-[acyl-carrier protein] -> 6-methyl-3-oxo-octanoyl-ACP + acyl carrier protein + Carbon dioxide  (cytosol)
   Genes: U99_RS08570 and U99_RS08575

32. 6-methyl-3-oxo-octanoyl-ACPNADP+ oxidoreductase, EC 1.1.1.100
   6-methyl-3-oxo-octanoyl-ACP + proton + Nicotinamide adenine dinucleotide phosphate - reduced <-> 6-methyl-3-hydroxy-octanoyl-ACP + Nicotinamide adenine dinucleotide phosphate  (cytosol)
   Genes: U99_RS10890

33. 6-methyl-3-hydroxy-octanoyl-ACP hydro-lyase, EC 4.2.1.59
   6-methyl-3-hydroxy-octanoyl-ACP -> 6-methyl-trans-oct-2-enoyl-ACP + Water  (cytosol)

34. 6-methyl-trans-oct-2-enoyl-ACPNAD+ oxidoreductase (A-specific), EC 1.3.1.9
   6-methyl-trans-oct-2-enoyl-ACP + proton + Nicotinamide adenine dinucleotide - reduced -> 6-methyl-octanoyl-ACP + Nicotinamide adenine dinucleotide  (cytosol)
   Genes: U99_RS08700

35. 6-methyl-octanoyl-ACPmalonyl-[acyl-carrier-protein] C-acyltransferase (decarboxylating), EC 2.3.1.41
   6-methyl-octanoyl-ACP + proton + Malonyl-[acyl-carrier protein] -> 8-methyl-3-oxo-decanoyl-ACP + acyl carrier protein + Carbon dioxide  (cytosol)
   Genes: U99_RS08570 and U99_RS08575

36. 8-methyl-3-oxo-decanoyl-ACPNADP+ oxidoreductase, EC 1.1.1.100
   8-methyl-3-oxo-decanoyl-ACP + proton + Nicotinamide adenine dinucleotide phosphate - reduced <-> 8-methyl-3-hydroxy-decanoyl-ACP + Nicotinamide adenine dinucleotide phosphate  (cytosol)
   Genes: U99_RS10890

37. 8-methyl-3-hydroxy-decanoyl-ACP hydro-lyase, EC 4.2.1.59
   8-methyl-3-hydroxy-decanoyl-ACP -> 8-methyl-trans-dec-2-enoyl-ACP + Water  (cytosol)

38. 8-methyl-trans-dec-2-enoyl-ACPNAD+ oxidoreductase (A-specific), EC 1.3.1.9
   8-methyl-trans-dec-2-enoyl-ACP + proton + Nicotinamide adenine dinucleotide - reduced -> 8-methyl-decanoyl-ACP + Nicotinamide adenine dinucleotide  (cytosol)
   Genes: U99_RS08700

39. 8-methyl-decanoyl-ACPmalonyl-[acyl-carrier-protein] C-acyltransferase (decarboxylating), EC 2.3.1.41
   8-methyl-decanoyl-ACP + proton + Malonyl-[acyl-carrier protein] -> 10-methyl-3-oxo-dodecanoyl-ACP + acyl carrier protein + Carbon dioxide  (cytosol)
   Genes: U99_RS08575 and U99_RS08570

40. 10-methyl-3-oxo-dodecanoyl-ACPNADP+ oxidoreductase, EC 1.1.1.100
   10-methyl-3-oxo-dodecanoyl-ACP + proton + Nicotinamide adenine dinucleotide phosphate - reduced <-> 10-methyl-3-hydroxy-dodecanoyl-ACP + Nicotinamide adenine dinucleotide phosphate  (cytosol)
   Genes: U99_RS10890

41. 10-methyl-3-hydroxy-dodecanoyl-ACP hydro-lyase, EC 4.2.1.59
   10-methyl-3-hydroxy-dodecanoyl-ACP -> 10-methyl-trans-dodec-2-enoyl-ACP + Water  (cytosol)

42. 10-methyl-trans-dodec-2-enoyl-ACPNAD+ oxidoreductase (A-specific), EC 1.3.1.9
   10-methyl-trans-dodec-2-enoyl-ACP + proton + Nicotinamide adenine dinucleotide - reduced -> 10-methyl-dodecanoyl-ACP + Nicotinamide adenine dinucleotide  (cytosol)
   Genes: U99_RS08700

43. 10-methyl-dodecanoyl-ACPmalonyl-[acyl-carrier-protein] C-acyltransferase (decarboxylating), EC 2.3.1.41
   10-methyl-dodecanoyl-ACP + proton + Malonyl-[acyl-carrier protein] -> 12-methyl-3-oxo-tetra-decanoyl-ACP + acyl carrier protein + Carbon dioxide  (cytosol)
   Genes: U99_RS08575 and U99_RS08570

44. 12-methyl-3-oxo-tetra-decanoyl-ACPNADP+ oxidoreductase, EC 1.1.1.100
   12-methyl-3-oxo-tetra-decanoyl-ACP + proton + Nicotinamide adenine dinucleotide phosphate - reduced <-> 12-methyl-3-hydroxy-tetra-decanoyl-ACP + Nicotinamide adenine dinucleotide phosphate  (cytosol)
   Genes: U99_RS10890

45. 12-methyl-3-hydroxy-tetra-decanoyl-ACP hydro-lyase, EC 4.2.1.59
   12-methyl-3-hydroxy-tetra-decanoyl-ACP -> 12-methyl-trans-tetra-dec-2-enoyl-ACP + Water  (cytosol)

46. 12-methyl-trans-tetra-dec-2-enoyl-ACPNAD+ oxidoreductase (A-specific), EC 1.3.1.9
   12-methyl-trans-tetra-dec-2-enoyl-ACP + proton + Nicotinamide adenine dinucleotide - reduced -> 12-methyl-tetra-decanoyl-ACP + Nicotinamide adenine dinucleotide  (cytosol)
   Genes: U99_RS08700

47. 12-methyl-tetra-decanoyl-ACPmalonyl-[acyl-carrier-protein] C-acyltransferase (decarboxylating), EC 2.3.1.41
   12-methyl-tetra-decanoyl-ACP + proton + Malonyl-[acyl-carrier protein] -> 14-methyl-3-oxo-hexa-decanoyl-ACP + acyl carrier protein + Carbon dioxide  (cytosol)
   Genes: U99_RS08570 and U99_RS08575

48. 14-methyl-3-oxo-hexa-decanoyl-ACPNADP+ oxidoreductase, EC 1.1.1.100
   14-methyl-3-oxo-hexa-decanoyl-ACP + proton + Nicotinamide adenine dinucleotide phosphate - reduced <-> 14-methyl-3-hydroxy-hexa-decanoyl-ACP + Nicotinamide adenine dinucleotide phosphate  (cytosol)
   Genes: U99_RS10890

49. 14-methyl-3-hydroxy-hexa-decanoyl-ACP hydro-lyase, EC 4.2.1.59
   14-methyl-3-hydroxy-hexa-decanoyl-ACP -> 14-methyl-trans-hexa-dec-2-enoyl-ACP + Water  (cytosol)

50. 14-methyl-trans-hexa-dec-2-enoyl-ACPNAD+ oxidoreductase (A-specific), EC 1.3.1.9
   14-methyl-trans-hexa-dec-2-enoyl-ACP + proton + Nicotinamide adenine dinucleotide - reduced -> 14-methyl-hexa-decanoyl-ACP + Nicotinamide adenine dinucleotide  (cytosol)
   Genes: U99_RS08700

51. acyl-CoA dehydrogenase (octanoyl-CoA), reversed, EC 1.3.8.7, 1.3.8.8
   proton + Nicotinamide adenine dinucleotide - reduced + trans-Oct-2-enoyl-CoA -> Nicotinamide adenine dinucleotide + Octanoyl-CoA (n-C8:0CoA)  (cytosol)
   Genes: U99_RS15430 or U99_RS04665

52. acyl-CoA dehydrogenase (decanoyl-CoA), reversed, EC 1.3.8.7, 1.3.8.8
   trans-Dec-2-enoyl-CoA + proton + Nicotinamide adenine dinucleotide - reduced -> Decanoyl-CoA (n-C10:0CoA) + Nicotinamide adenine dinucleotide  (cytosol)
   Genes: U99_RS04665 or U99_RS15430

53. acyl-CoA dehydrogenase (dodecanoyl-CoA), reversed, EC 1.3.8.7, 1.3.8.8
   trans-Dodec-2-enoyl-CoA + proton + Nicotinamide adenine dinucleotide - reduced -> Dodecanoyl-CoA (n-C12:0CoA) + Nicotinamide adenine dinucleotide  (cytosol)
   Genes: U99_RS04665 or U99_RS15430

54. acyl-CoA dehydrogenase (tetradecanoyl-CoA), reversed, EC 1.3.8.7, 1.3.8.8
   proton + Nicotinamide adenine dinucleotide - reduced + trans-Tetradec-2-enoyl-CoA -> Nicotinamide adenine dinucleotide + Tetradecanoyl-CoA (n-C14:0CoA)  (cytosol)
   Genes: U99_RS04665 or U99_RS15430

55. acyl-CoA dehydrogenase (hexadecanoyl-CoA), irreversible, EC 1.3.8.7, 1.3.8.8
   proton + trans-Hexadec-2-enoyl-CoA + Nicotinamide adenine dinucleotide - reduced -> Nicotinamide adenine dinucleotide + Palmitoyl-CoA (n-C16:0CoA)  (cytosol)
   Genes: U99_RS04665 or U99_RS15430

56. 10-methyl-trans-undec-2-enoyl-ACPNAD+ oxidoreductase (A-specific), EC 1.3.1.9
   10-methyl-trans-undec-2-enoyl-ACP + proton + Nicotinamide adenine dinucleotide - reduced -> 10-methyl-undecanoyl-ACP + Nicotinamide adenine dinucleotide  (cytosol)
   Genes: U99_RS08700

57. 10-methyl-undecanoyl-ACPmalonyl-[acyl-carrier-protein] C-acyltransferase (decarboxylating), EC 2.3.1.41
   10-methyl-undecanoyl-ACP + proton + Malonyl-[acyl-carrier protein] -> 12-methyl-3-oxo-tridecanoyl-ACP + acyl carrier protein + Carbon dioxide  (cytosol)
   Genes: U99_RS08575 and U99_RS08570

58. 12-methyl-3-oxo-tridecanoyl-ACPNADP+ oxidoreductase, EC 1.1.1.100
   12-methyl-3-oxo-tridecanoyl-ACP + proton + Nicotinamide adenine dinucleotide phosphate - reduced <-> 12-methyl-3-hydroxy-tridecanoyl-ACP + Nicotinamide adenine dinucleotide phosphate  (cytosol)
   Genes: U99_RS10890

59. 12-methyl-trans-tridec-2-enoyl-ACPNAD+ oxidoreductase (A-specific), EC 1.3.1.9
   12-methyl-trans-tridec-2-enoyl-ACP + proton + Nicotinamide adenine dinucleotide - reduced -> 12-methyl-tridecanoyl-ACP + Nicotinamide adenine dinucleotide  (cytosol)
   Genes: U99_RS08700

60. 12-methyl-tridecanoyl-ACPmalonyl-[acyl-carrier-protein] C-acyltransferase (decarboxylating), EC 2.3.1.41
   12-methyl-tridecanoyl-ACP + proton + Malonyl-[acyl-carrier protein] -> 14-methyl-3-oxo-pentadecanoyl-ACP + acyl carrier protein + Carbon dioxide  (cytosol)
   Genes: U99_RS08575 and U99_RS08570

61. 14-methyl-3-oxo-pentadecanoyl-ACPNADP+ oxidoreductase, EC 1.1.1.100
   14-methyl-3-oxo-pentadecanoyl-ACP + proton + Nicotinamide adenine dinucleotide phosphate - reduced <-> 14-methyl-3-hydroxy-pentadecanoyl-ACP + Nicotinamide adenine dinucleotide phosphate  (cytosol)
   Genes: U99_RS10890

62. 14-methyl-trans-pentadec-2-enoyl-ACPNAD+ oxidoreductase (A-specific), EC 1.3.1.9
   14-methyl-trans-pentadec-2-enoyl-ACP + proton + Nicotinamide adenine dinucleotide - reduced -> 14-methyl-pentadecanoyl-ACP + Nicotinamide adenine dinucleotide  (cytosol)
   Genes: U99_RS08700

63. 4-methyl-trans-pent-2-enoyl-ACPNAD+ oxidoreductase (A-specific), EC 1.3.1.9
   4-methyl-trans-pent-2-enoyl-ACP + proton + Nicotinamide adenine dinucleotide - reduced -> 4-methyl-pentanoyl-ACP + Nicotinamide adenine dinucleotide  (cytosol)
   Genes: U99_RS08700

64. 4-methyl-pentanoyl-ACPmalonyl-[acyl-carrier-protein] C-acyltransferase (decarboxylating), EC 2.3.1.41
   4-methyl-pentanoyl-ACP + proton + Malonyl-[acyl-carrier protein] -> 6-methyl-3-oxo-heptanoyl-ACP + acyl carrier protein + Carbon dioxide  (cytosol)
   Genes: U99_RS08570 and U99_RS08575

65. 6-methyl-3-oxo-heptanoyl-ACPNADP+ oxidoreductase, EC 1.1.1.100
   6-methyl-3-oxo-heptanoyl-ACP + proton + Nicotinamide adenine dinucleotide phosphate - reduced <-> 6-methyl-3-hydroxy-heptanoyl-ACP + Nicotinamide adenine dinucleotide phosphate  (cytosol)
   Genes: U99_RS10890

66. 6-methyl-trans-hept-2-enoyl-ACPNAD+ oxidoreductase (A-specific), EC 1.3.1.9
   6-methyl-trans-hept-2-enoyl-ACP + proton + Nicotinamide adenine dinucleotide - reduced -> 6-methyl-heptanoyl-ACP + Nicotinamide adenine dinucleotide  (cytosol)
   Genes: U99_RS08700

67. 6-methyl-heptanoyl-ACPmalonyl-[acyl-carrier-protein] C-acyltransferase (decarboxylating), EC 2.3.1.41
   6-methyl-heptanoyl-ACP + proton + Malonyl-[acyl-carrier protein] -> 8-methyl-3-oxo-nonanoyl-ACP + acyl carrier protein + Carbon dioxide  (cytosol)
   Genes: U99_RS08575 and U99_RS08570

68. 8-methyl-3-oxo-nonanoyl-ACPNADP+ oxidoreductase, EC 1.1.1.100
   8-methyl-3-oxo-nonanoyl-ACP + proton + Nicotinamide adenine dinucleotide phosphate - reduced <-> 8-methyl-3-hydroxy-nonanoyl-ACP + Nicotinamide adenine dinucleotide phosphate  (cytosol)
   Genes: U99_RS10890

69. 8-methyl-trans-non-2-enoyl-ACPNAD+ oxidoreductase (A-specific), EC 1.3.1.9
   8-methyl-trans-non-2-enoyl-ACP + proton + Nicotinamide adenine dinucleotide - reduced -> 8-methyl-nonanoyl-ACP + Nicotinamide adenine dinucleotide  (cytosol)
   Genes: U99_RS08700

70. 8-methyl-nonanoyl-ACPmalonyl-[acyl-carrier-protein] C-acyltransferase (decarboxylating), EC 2.3.1.41
   8-methyl-nonanoyl-ACP + proton + Malonyl-[acyl-carrier protein] -> 10-methyl-3-oxo-undecanoyl-ACP + acyl carrier protein + Carbon dioxide  (cytosol)
   Genes: U99_RS08575 and U99_RS08570

71. 10-methyl-3-oxo-undecanoyl-ACPNADP+ oxidoreductase, EC 1.1.1.100
   10-methyl-3-oxo-undecanoyl-ACP + proton + Nicotinamide adenine dinucleotide phosphate - reduced <-> 10-methyl-3-hydroxy-undecanoyl-ACP + Nicotinamide adenine dinucleotide phosphate  (cytosol)
   Genes: U99_RS10890

72. 2-Methylprop-2-enoyl-CoA (2-Methylbut-2-enoyl-CoA), EC 4.2.1.17
   2-methylcrotonoyl-CoA(4-) + Water <-> (2S,3S)-3-hydroxy-2-methylbutanoyl-CoA(4-)  (cytosol)
   Genes: U99_RS04915

73. 3-hydroxyacyl-CoA dehydrogenase (2-Methylacetoacetyl-CoA), EC 1.1.1.35
   (2S,3S)-3-hydroxy-2-methylbutanoyl-CoA(4-) + Nicotinamide adenine dinucleotide <-> 2-methylacetoacetyl-CoA(4-) + proton + Nicotinamide adenine dinucleotide - reduced  (cytosol)
   Genes: (U99_RS15735 or U99_RS04915) and U99_RS04915

74. Fatty-Acid- Coenzyme A Ligase (Tetradecanoate), EC 6.2.1.3
   ATP + Coenzyme A + tetradecanoate (n-C14:0) -> AMP + Diphosphate + Tetradecanoyl-CoA (n-C14:0CoA)  (cytosol)
   Genes: U99_RS04685 or U99_RS04925 or U99_RS06840

75. C160 Fatty Acid Activation, EC 6.2.1.3
   ATP + Coenzyme A + Hexadecanoate (n-C16:0) -> AMP + Palmitoyl-CoA (n-C16:0CoA) + Diphosphate  (cytosol)
   Genes: U99_RS04685 or U99_RS04925 or U99_RS06840

76. Fatty-Acid- Coenzyme A Ligase (Hexadecenoate)
   ATP + Coenzyme A + Hexadecenoate (n-C16:1) <-> AMP + Hexadecenoyl-CoA (n-C16:1CoA) + Diphosphate  (cytosol)
   Genes: U99_RS04685 or U99_RS04925 or U99_RS06840

77. C180 Fatty Acid Activation, EC 6.2.1.3
   ATP + Coenzyme A + octadecanoate (n-C18:0) -> AMP + Diphosphate + Stearoyl-CoA (n-C18:0CoA)  (cytosol)
   Genes: U99_RS04685 or U99_RS06840 or U99_RS04925

78. C181 Fatty Acid Activation, EC 6.2.1.3
   ATP + Coenzyme A + octadecenoate (n-C18:1) -> AMP + Octadecenoyl-CoA (n-C18:1CoA) + Diphosphate  (cytosol)
   Genes: U99_RS04925 or U99_RS06840 or U99_RS04685

79. fatty-acid--CoA ligase (ANTEISO15), EC 6.2.1.3
   ATP + Coenzyme A + Fatty acid (Anteiso-C15:0) <-> fa4coa,Anteiso-C15:0 CoA Anteisopentadecanoyl-CoA + AMP + Diphosphate  (cytosol)
   Genes: U99_RS06840 or U99_RS04925 or U99_RS04685

80. fatty-acid--CoA ligase (ANTEISO17), EC 6.2.1.3
   ATP + Coenzyme A + Fatty acid (Anteiso-C17:0) <-> fa12coa,Anteiso-C17:0 CoA Anteisoheptadecanoyl-CoA + AMP + Diphosphate  (cytosol)
   Genes: U99_RS06840 or U99_RS04925 or U99_RS04685

81. fatty-acid--CoA ligase (ISO14), EC 6.2.1.3
   ATP + Coenzyme A + Fatty acid (Iso-C14:0) <-> AMP + fa1coa,Iso-C14:0 CoA Isotetradecanoyl-CoA + Diphosphate  (cytosol)
   Genes: U99_RS04685 or U99_RS04925 or U99_RS06840

82. fatty-acid--CoA ligase (ISO15), EC 6.2.1.3
   ATP + Coenzyme A + Fatty acid (Iso-C15:0) <-> AMP + fa3coa,Iso-C15:0 CoA Isopentadecanoyl-CoA + Diphosphate  (cytosol)
   Genes: U99_RS04685 or U99_RS06840 or U99_RS04925

83. fatty-acid--CoA ligase (ISO16), EC 6.2.1.3
   ATP + Coenzyme A + Fatty acid (iso-C16:0) <-> AMP + fa6coa,Iso-C16:0 CoA Isohexadecanoyl-CoA + Diphosphate  (cytosol)
   Genes: U99_RS06840 or U99_RS04925 or U99_RS04685

84. fatty-acid--CoA ligase (ISO17), EC 6.2.1.3
   ATP + Coenzyme A + Fatty acid (Iso-C17:0) <-> AMP + fa11coa, Iso-C17:0 CoA Isoheptadecanoyl-CoA + Diphosphate  (cytosol)
   Genes: U99_RS06840 or U99_RS04925 or U99_RS04685

85. 3-hydroxyacyl-CoA dehydrogenase (acetoacetyl-CoA), EC 1.1.1.35
   Acetoacetyl-CoA + proton + Nicotinamide adenine dinucleotide - reduced <-> (S)-3-hydroxybutanoyl-CoA(4-) + Nicotinamide adenine dinucleotide  (cytosol)
   Genes: (U99_RS15735 or U99_RS04915) and U99_RS04915

86. 3-hydroxyacyl-CoA dehydrogenase (3-oxohexanoyl-CoA), EC 1.1.1.35
   3-Oxohexanoyl-CoA + proton + Nicotinamide adenine dinucleotide - reduced <-> (S)-3-Hydroxyhexanoyl-CoA + Nicotinamide adenine dinucleotide  (cytosol)
   Genes: U99_RS04915 and (U99_RS04915 or U99_RS15735)

87. 3-hydroxyacyl-CoA dehydrogenase (3-oxooctanoyl-CoA), EC 1.1.1.35
   3-Oxooctanoyl-CoA + proton + Nicotinamide adenine dinucleotide - reduced <-> (S)-3-Hydroxyoctanoyl-CoA + Nicotinamide adenine dinucleotide  (cytosol)
   Genes: U99_RS04915 and (U99_RS04915 or U99_RS15735)

88. 3-hydroxyacyl-CoA dehydrogenase (3-oxodecanoyl-CoA), EC 1.1.1.35
   3-Oxodecanoyl-CoA + proton + Nicotinamide adenine dinucleotide - reduced <-> (S)-3-Hydroxydecanoyl-CoA + Nicotinamide adenine dinucleotide  (cytosol)
   Genes: U99_RS04915 and (U99_RS15735 or U99_RS04915)

89. 3-hydroxyacyl-CoA dehydrogenase (3-oxododecanoyl-CoA), EC 1.1.1.35
   3-Oxododecanoyl-CoA + proton + Nicotinamide adenine dinucleotide - reduced <-> (S)-3-Hydroxydodecanoyl-CoA + Nicotinamide adenine dinucleotide  (cytosol)
   Genes: (U99_RS04915 or U99_RS15735) and U99_RS04915

90. 3-hydroxyacyl-CoA dehydrogenase (3-oxotetradecanoyl-CoA), EC 1.1.1.35
   3-Oxotetradecanoyl-CoA + proton + Nicotinamide adenine dinucleotide - reduced <-> (S)-3-Hydroxytetradecanoyl-CoA + Nicotinamide adenine dinucleotide  (cytosol)
   Genes: (U99_RS04915 or U99_RS15735) and U99_RS04915

91. 3-hydroxyacyl-CoA dehydrogenase (3-oxohexadecanoyl-CoA), EC 1.1.1.35
   3-oxopalmitoyl-CoA(4-) + proton + Nicotinamide adenine dinucleotide - reduced <-> (S)-3-Hydroxyhexadecanoyl-CoA + Nicotinamide adenine dinucleotide  (cytosol)
   Genes: U99_RS04915 and (U99_RS15735 or U99_RS04915)

92. 3-hydroxyadipyl-CoA dehydrogenase (NADH), EC 1.1.1.35
   (3S)-3-Hydroxyadipyl-CoA + Nicotinamide adenine dinucleotide -> proton + Nicotinamide adenine dinucleotide - reduced + 3-Oxoadipyl-CoA  (cytosol)
   Genes: U99_RS04915 and (U99_RS15735 or U99_RS04915)

93. beta-ketoacyl-ACP synthase, EC 2.3.1.41
   Acetyl-ACP + proton + Malonyl-[acyl-carrier protein] -> acyl carrier protein + Acetoacetyl-ACP + Carbon dioxide  (cytosol)
   Genes: U99_RS08575 and U99_RS08570

94. 3-oxoacyl-[acyl-carrier-protein] reductase (n-C4:0), EC 1.1.1.100
   Acetoacetyl-ACP + proton + Nicotinamide adenine dinucleotide phosphate - reduced <-> (3R)-3-Hydroxyacyl-[acyl-carrier protein] + Nicotinamide adenine dinucleotide phosphate  (cytosol)
   Genes: U99_RS10890

95. 3-hydroxyacyl-[acyl-carrier-protein] dehydratase (n-C4:0), EC 4.2.1.59
   (3R)-3-Hydroxyacyl-[acyl-carrier protein] -> But-2-enoyl-[acyl-carrier protein] + Water  (cytosol)

96. enoyl-[acyl-carrier-protein] reductase (NADH) (n-C4:0), EC 1.3.1.9
   But-2-enoyl-[acyl-carrier protein] + proton + Nicotinamide adenine dinucleotide - reduced -> Butyryl-ACP (n-C4:0ACP) + Nicotinamide adenine dinucleotide  (cytosol)
   Genes: U99_RS08700

97. 3-oxoacyl-[acyl-carrier-protein] synthase (n-C6:0), EC 2.3.1.41
   Butyryl-ACP (n-C4:0ACP) + proton + Malonyl-[acyl-carrier protein] -> 3-Oxohexanoyl-[acyl-carrier protein] + acyl carrier protein + Carbon dioxide  (cytosol)
   Genes: U99_RS08570 and U99_RS08575

98. 3-oxoacyl-[acyl-carrier-protein] reductase (n-C6:0), EC 1.1.1.100
   3-Oxohexanoyl-[acyl-carrier protein] + proton + Nicotinamide adenine dinucleotide phosphate - reduced <-> (R)-3-Hydroxyhexanoyl-[acyl-carrier protein] + Nicotinamide adenine dinucleotide phosphate  (cytosol)
   Genes: U99_RS10890

99. 3-hydroxyacyl-[acyl-carrier-protein] dehydratase (n-C6:0), EC 4.2.1.59
   (R)-3-Hydroxyhexanoyl-[acyl-carrier protein] -> Water + trans-Hex-2-enoyl-[acyl-carrier protein]  (cytosol)

100. enoyl-[acyl-carrier-protein] reductase (NADH) (n-C6:0), EC 1.3.1.9
   proton + Nicotinamide adenine dinucleotide - reduced + trans-Hex-2-enoyl-[acyl-carrier protein] -> Hexanoyl-ACP (n-C6:0ACP) + Nicotinamide adenine dinucleotide  (cytosol)
   Genes: U99_RS08700

101. 3-oxoacyl-[acyl-carrier-protein] synthase (n-C8:0), EC 2.3.1.41
   proton + Hexanoyl-ACP (n-C6:0ACP) + Malonyl-[acyl-carrier protein] -> 3-Oxooctanoyl-[acyl-carrier protein] + acyl carrier protein + Carbon dioxide  (cytosol)
   Genes: U99_RS08570 and U99_RS08575

102. 3-oxoacyl-[acyl-carrier-protein] reductase (n-C8:0), EC 1.1.1.100
   3-Oxooctanoyl-[acyl-carrier protein] + proton + Nicotinamide adenine dinucleotide phosphate - reduced <-> (R)-3-Hydroxyoctanoyl-[acyl-carrier protein] + Nicotinamide adenine dinucleotide phosphate  (cytosol)
   Genes: U99_RS10890

103. 3-hydroxyacyl-[acyl-carrier-protein] dehydratase (n-C8:0), EC 4.2.1.59
   (R)-3-Hydroxyoctanoyl-[acyl-carrier protein] -> Water + trans-Oct-2-enoyl-[acyl-carrier protein]  (cytosol)

104. enoyl-[acyl-carrier-protein] reductase (NADH) (n-C8:0), EC 1.3.1.9
   proton + Nicotinamide adenine dinucleotide - reduced + trans-Oct-2-enoyl-[acyl-carrier protein] -> Nicotinamide adenine dinucleotide + Octanoyl-ACP (n-C8:0ACP)  (cytosol)
   Genes: U99_RS08700

105. 3-oxoacyl-[acyl-carrier-protein] synthase (n-C10:0), EC 2.3.1.41
   proton + Malonyl-[acyl-carrier protein] + Octanoyl-ACP (n-C8:0ACP) -> 3-Oxodecanoyl-[acyl-carrier protein] + acyl carrier protein + Carbon dioxide  (cytosol)
   Genes: U99_RS08575 and U99_RS08570

106. 3-oxoacyl-[acyl-carrier-protein] reductase (n-C10:0), EC 1.1.1.100
   3-Oxodecanoyl-[acyl-carrier protein] + proton + Nicotinamide adenine dinucleotide phosphate - reduced <-> (R)-3-Hydroxydecanoyl-[acyl-carrier protein] + Nicotinamide adenine dinucleotide phosphate  (cytosol)
   Genes: U99_RS10890

107. 3-hydroxyacyl-[acyl-carrier-protein] dehydratase (n-C10:0), EC 4.2.1.59
   (R)-3-Hydroxydecanoyl-[acyl-carrier protein] -> Water + trans-Dec-2-enoyl-[acyl-carrier protein]  (cytosol)

108. enoyl-[acyl-carrier-protein] reductase (NADH) (n-C10:0), EC 1.3.1.9
   proton + Nicotinamide adenine dinucleotide - reduced + trans-Dec-2-enoyl-[acyl-carrier protein] -> Decanoyl-ACP (n-C10:0ACP) + Nicotinamide adenine dinucleotide  (cytosol)
   Genes: U99_RS08700

109. 3-oxoacyl-[acyl-carrier-protein] synthase (n-C12:0), EC 2.3.1.41
   Decanoyl-ACP (n-C10:0ACP) + proton + Malonyl-[acyl-carrier protein] -> 3-Oxododecanoyl-[acyl-carrier protein] + acyl carrier protein + Carbon dioxide  (cytosol)
   Genes: U99_RS08570 and U99_RS08575

110. 3-oxoacyl-[acyl-carrier-protein] reductase (n-C12:0), EC 1.1.1.100
   3-Oxododecanoyl-[acyl-carrier protein] + proton + Nicotinamide adenine dinucleotide phosphate - reduced <-> (R)-3-Hydroxydodecanoyl-[acyl-carrier protein] + Nicotinamide adenine dinucleotide phosphate  (cytosol)
   Genes: U99_RS10890

111. 3-hydroxyacyl-[acyl-carrier-protein] dehydratase (n-C12:0), EC 4.2.1.59
   (R)-3-Hydroxydodecanoyl-[acyl-carrier protein] -> Water + trans-Dodec-2-enoyl-[acyl-carrier protein]  (cytosol)

112. enoyl-[acyl-carrier-protein] reductase (NADH) (n-C12:0), EC 1.3.1.9
   proton + Nicotinamide adenine dinucleotide - reduced + trans-Dodec-2-enoyl-[acyl-carrier protein] -> Dodecanoyl-ACP (n-C12:0ACP) + Nicotinamide adenine dinucleotide  (cytosol)
   Genes: U99_RS08700

113. 3-oxoacyl-[acyl-carrier-protein] synthase (n-C14:0), EC 2.3.1.41
   Dodecanoyl-ACP (n-C12:0ACP) + proton + Malonyl-[acyl-carrier protein] -> 3-Oxotetradecanoyl-[acyl-carrier protein] + acyl carrier protein + Carbon dioxide  (cytosol)
   Genes: U99_RS08575 and U99_RS08570

114. 3-oxoacyl-[acyl-carrier-protein] reductase (n-C14:0), EC 1.1.1.100
   3-Oxotetradecanoyl-[acyl-carrier protein] + proton + Nicotinamide adenine dinucleotide phosphate - reduced <-> (R)-3-Hydroxytetradecanoyl-[acyl-carrier protein] + Nicotinamide adenine dinucleotide phosphate  (cytosol)
   Genes: U99_RS10890

115. 3-hydroxyacyl-[acyl-carrier-protein] dehydratase (n-C14:0), EC 4.2.1.59
   (R)-3-Hydroxytetradecanoyl-[acyl-carrier protein] -> Water + trans-Tetradec-2-enoyl-[acyl-carrier protein]  (cytosol)

116. enoyl-[acyl-carrier-protein] reductase (NADH) (n-C14:0), EC 1.3.1.9
   proton + Nicotinamide adenine dinucleotide - reduced + trans-Tetradec-2-enoyl-[acyl-carrier protein] -> Myristoyl-ACP (n-C14:0ACP) + Nicotinamide adenine dinucleotide  (cytosol)
   Genes: U99_RS08700

117. 3-oxoacyl-[acyl-carrier-protein] synthase (n-C16:0), EC 2.3.1.41
   proton + Malonyl-[acyl-carrier protein] + Myristoyl-ACP (n-C14:0ACP) -> 3-Oxohexadecanoyl-[acyl-carrier protein] + acyl carrier protein + Carbon dioxide  (cytosol)
   Genes: U99_RS08575 and U99_RS08570

118. 3-oxoacyl-[acyl-carrier-protein] reductase (n-C16:0), EC 1.1.1.100
   3-Oxohexadecanoyl-[acyl-carrier protein] + proton + Nicotinamide adenine dinucleotide phosphate - reduced <-> R-3-hydroxypalmitoyl-[acyl-carrier protein] + Nicotinamide adenine dinucleotide phosphate  (cytosol)
   Genes: U99_RS10890

119. 3-hydroxyacyl-[acyl-carrier-protein] dehydratase (n-C16:0), EC 4.2.1.59
   R-3-hydroxypalmitoyl-[acyl-carrier protein] -> Water + trans-Hexadec-2-enoyl-[acyl-carrier protein]  (cytosol)

120. enoyl-[acyl-carrier-protein] reductase (NADH) (n-C16:0), EC 1.3.1.9
   proton + Nicotinamide adenine dinucleotide - reduced + trans-Hexadec-2-enoyl-[acyl-carrier protein] -> Nicotinamide adenine dinucleotide + Palmitoyl-ACP (n-C16:0ACP)  (cytosol)
   Genes: U99_RS08700

121. 3-oxoacyl-[acyl-carrier-protein] synthase (n-C18:0), EC 2.3.1.41
   proton + Malonyl-[acyl-carrier protein] + Palmitoyl-ACP (n-C16:0ACP) -> 3-Oxooctadecanoyl-[acyl-carrier protein] + acyl carrier protein + Carbon dioxide  (cytosol)
   Genes: U99_RS08575 and U99_RS08570

122. 3-oxoacyl-[acyl-carrier-protein] reductase (n-C18:0), EC 1.1.1.100
   3-Oxooctadecanoyl-[acyl-carrier protein] + proton + Nicotinamide adenine dinucleotide phosphate - reduced <-> (R)-3-Hydroxyoctadecanoyl-[acyl-carrier protein] + Nicotinamide adenine dinucleotide phosphate  (cytosol)
   Genes: U99_RS10890

123. 3-hydroxyacyl-[acyl-carrier-protein] dehydratase (n-C18:0), EC 4.2.1.59
   (R)-3-Hydroxyoctadecanoyl-[acyl-carrier protein] -> Water + trans-octadec-2-enoyl-[acyl-carrier protein]  (cytosol)

124. enoyl-[acyl-carrier-protein] reductase (NADH) (n-C18:0), EC 1.3.1.9
   proton + Nicotinamide adenine dinucleotide - reduced + trans-octadec-2-enoyl-[acyl-carrier protein] -> Nicotinamide adenine dinucleotide + Octadecanoyl-ACP (n-C18:0ACP)  (cytosol)
   Genes: U99_RS08700

Genes: U99_RS10890, U99_RS08575, U99_RS08570, U99_RS15430, U99_RS04665, U99_RS08700, U99_RS04915, U99_RS04685, U99_RS04925, U99_RS06840, U99_RS15735

Subsystem: Fatty acid synthesis